Cardiolipin Biosynthesis CL(i-15:0/16:0/i-18:0/i-21:0) (PW237844)

Organism: Homo sapiens
Category: Metabolic

Summary
Cardiolipin (CL) is an important component of the inner mitochondrial membrane where it constitutes about 20% of the total lipid composition. It is essential for the optimal function of numerous enzymes that are involved in mitochondrial energy metabolism (Wikipedia). Cardiolipin biosynthesis occurs mainly in the mitochondria, but there also exists an alternative synthesis route for CDP-diacylglycerol that takes place in the endoplasmic reticulum. This second route may supplement this pathway. All membrane-localized enzymes are coloured dark green in the image. First, dihydroxyacetone phosphate (or glycerone phosphate) from glycolysis is used by the cytosolic enzyme glycerol-3-phosphate dehydrogenase [NAD(+)] to synthesize sn-glycerol 3-phosphate. Second, the mitochondrial outer membrane enzyme glycerol-3-phosphate acyltransferase esterifies an acyl-group to the sn-1 position of sn-glycerol 3-phosphate to form 1-acyl-sn-glycerol 3-phosphate (lysophosphatidic acid or LPA). Third, the enzyme 1-acyl-sn-glycerol-3-phosphate acyltransferase converts LPA into phosphatidic acid (PA or 1,2-diacyl-sn-glycerol 3-phosphate) by esterifying an acyl-group to the sn-2 position of the glycerol backbone. PA is then transferred to the inner mitochondrial membrane to continue cardiolipin synthesis. Fourth, magnesium-dependent phosphatidate cytidylyltransferase catalyzes the conversion of PA into CDP-diacylglycerol. Fifth, CDP-diacylglycerol--glycerol-3-phosphate 3-phosphatidyltransferase synthesizes phosphatidylglycerophosphate (PGP). Sixth, phosphatidylglycerophosphatase and protein-tyrosine phosphatase dephosphorylates PGP to form phosphatidylglycerol (PG). Last, cardiolipin synthase catalyzes the synthesis of cardiolipin by transferring a phosphatidyl group from a second CDP-diacylglycerol to PG. It requires a divalent metal cation cofactor.

Reactions among these elements
1. Dihydroxyacetone phosphate + NADH => Glycerol 3-phosphate + NAD; enzyme: Glycerol-3-phosphate dehydrogenase [NAD(+)], cytoplasmic (GPD1)
2. Isopentadecanoyl-CoA + Glycerol 3-phosphate => Coenzyme A + LysoPA(i-15:0/0:0); enzyme: Glycerol-3-phosphate acyltransferase

Proteins
Glycerol-3-phosphate dehydrogenase [NAD(+)], cytoplasmic (GPD1, P21695); 1-Acyl-sn-glycerol-3-phosphate acyltransferase epsilon (AGPAT5, Q9NUQ2); Phosphatidate cytidylyltransferase 2 (CDS2, O95674); CDP-diacylglycerol--glycerol-3-phosphate 3-phosphatidyltransferase, mitochondrial (PGS1, Q32NB8); Phosphatidylglycerophosphatase and protein-tyrosine phosphatase 1 (PTPMT1, Q8WUK0); Cardiolipin synthase (CRLS1, Q9UJA2); Glycerol-3-phosphate acyltransferase

Genes in the diagram
GPAM

Metabolites
CDP-DG(i-18:0/i-21:0); Coenzyme A; Cytidine monophosphate; Cytidine triphosphate; Dihydroxyacetone phosphate; Glycerol 3-phosphate; Hydrogen Ion; Isopentadecanoyl-CoA; LysoPA(i-15:0/0:0); NAD; NADH; PA(i-15:0/16:0); PG(16:0/16:0); Phosphate; Pyrophosphate; Water

References
PMID 16678169, PMID 21173190, PMID 22409430, PMID 18238778, PMID 16460752